One subsystem of Diaphorobacter-nitroreducens (paromita98/RECONSTRUCTION-OF-GENOME-SCALE-METABOLIC-MODEL), a genome-scale metabolic model of Diaphorobacter nitroreducens: 9 reactions and 17 genes.

reaction | equation | compartment | EC | gene rule | PMID
L-lysine carboxy-lyase (cadaverine-forming) | H+ + L-Lysine → CO2 + Cadaverine | cytosol | 4.1.1.18 | NZ_CP016278_1_532414_534687 | -
3-aminopropanal:NAD+ oxidoreductase | 2 H+ + NADH + beta-Alanine ⇌ H2O + NAD + 3-Aminopropanal | cytosol | 1.2.1.5 | NZ_CP016278_1_1146172_1147626 or NZ_CP016278_1_1242269_1243768 or NZ_CP016278_1_2094797_2096215 or NZ_CP016278_1_2209637_2208204 or NZ_CP016278_1_225541_226953 or NZ_CP016278_1_747398_745956 | -
putrescine:2-oxoglutarate aminotransferase | 2-Oxoglutarate + Putrescine → L-Glutamate + 4-Aminobutanal | cytosol | 2.6.1.82 | NZ_CP016278_1_353876_352719 or NZ_CP016278_1_959957_961117 | -
5-Aminopentanoate:2-oxoglutarate aminotransferase | 2-Oxoglutarate + 5-Aminopentanoate ⇌ L-Glutamate + 5-Oxopentanoate | cytosol | 2.6.1.48 | NZ_CP016278_1_353876_352719 or NZ_CP016278_1_959957_961117 | -
glutarate-semialdehyde:NAD+ oxidoreductase | H2O + NAD + 5-Oxopentanoate ⇌ 2 H+ + NADH + Glutarate | cytosol | 1.2.1.20 | NZ_CP016278_1_1146172_1147626 or NZ_CP016278_1_1242269_1243768 or NZ_CP016278_1_2094797_2096215 or NZ_CP016278_1_2209637_2208204 or NZ_CP016278_1_470053_468872 or NZ_CP016278_1_747386_745956 | -
4-aminobutanal:NAD+ 1-oxidoreductase | H2O + NAD + 4-Aminobutanal → 2 H+ + NADH + GABA | cytosol | 1.2.1.3, 1.1.1.70 | NZ_CP016278_1_1146172_1147626 or NZ_CP016278_1_1242320_1243795 or NZ_CP016278_1_2094797_2096215 or NZ_CP016278_1_2209637_2208204 or NZ_CP016278_1_225541_226953 or NZ_CP016278_1_747398_745956 | -
rxn05118 | 4-Aminobutanal ⇌ H2O + 1-Pyrroline | cytosol | 2.6.1.82 | NZ_CP016278_1_353876_352719 or NZ_CP016278_1_959957_961117 | -
1-pyrroline dehydrogenase | 2 H2O + NAD + 1-Pyrroline → 2 H+ + NADH + GABA | cytosol | 1.2.1.19, 1.5.1.35 | NZ_CP016278_1_1146172_1147626 or NZ_CP016278_1_1242320_1243795 or NZ_CP016278_1_2094770_2096209 or NZ_CP016278_1_747386_745956 | -
succinyl-CoA:3-hydroxy-3-methylglutarate CoA-transferase | Succinyl-CoA + Meglutol ⇌ Succinate + HMG-CoA | cytosol | 2.8.3.13 | NZ_CP016278_1_3082138_3080948 or NZ_CP016278_1_3163313_3162177 or NZ_CP016278_1_373901_372744 or NZ_CP016278_1_3782155_3783255 | -

Genes: NZ_CP016278_1_532414_534687, NZ_CP016278_1_1146172_1147626, NZ_CP016278_1_1242269_1243768, NZ_CP016278_1_2094797_2096215, NZ_CP016278_1_2209637_2208204, NZ_CP016278_1_225541_226953, NZ_CP016278_1_747398_745956, NZ_CP016278_1_353876_352719, NZ_CP016278_1_959957_961117, NZ_CP016278_1_3082138_3080948, NZ_CP016278_1_3163313_3162177, NZ_CP016278_1_373901_372744, NZ_CP016278_1_3782155_3783255, NZ_CP016278_1_470053_468872, NZ_CP016278_1_747386_745956, NZ_CP016278_1_1242320_1243795, NZ_CP016278_1_2094770_2096209

Subsystem: L-lysine degradation X